A KEGG organism pathway
Organism: Aminobacter sp. NyZ550 (Prokaryotes > Bacteria > Alphaproteobacteria > Aminobacter)
The steps and any description are KEGG's general ones. This genome's genes are matched to them by orthology.
Only part of this genome's gene assignments is listed here.

[Reaction sequence 1 (genes listed for only part of it)]
1) alpha-D-Glucose => alpha-D-Glucose 6-phosphate. Reaction R01786 or R02189 or R09085.
2) alpha-D-Glucose 6-phosphate <=> D-Fructose 6-phosphate (R13199, EC 5.3.1.9). Catalysed by glucose-6-phosphate isomerase: pgi (N7E70_026680).
3) D-Fructose 6-phosphate => D-Fructose 1,6-bisphosphate. Reaction R00756 or R05805.
4) D-Fructose 1,6-bisphosphate <=> Glycerone phosphate + D-Glyceraldehyde 3-phosphate (R01068, EC 4.1.2.13). Catalysed by fructose-bisphosphate aldolase, class I: N7E70_007060.
5) Glycerone phosphate <=> D-Glyceraldehyde 3-phosphate. D-Glyceraldehyde 3-phosphate <=> Glycerone phosphate (R01015, EC 5.3.1.1). Catalysed by triosephosphate isomerase (TIM): tpiA (N7E70_018780).
6) D-Glyceraldehyde 3-phosphate <=> 3-Phospho-D-glyceroyl phosphate. D-Glyceraldehyde 3-phosphate + Orthophosphate + NAD+ <=> 3-Phospho-D-glyceroyl phosphate + NADH + H+ (R01061, EC 1.2.1.12). Catalysed by glyceraldehyde 3-phosphate dehydrogenase (phosphorylating): gap (N7E70_007090).
7) 3-Phospho-D-glyceroyl phosphate <=> 3-Phospho-D-glycerate. Reaction R01512.
8) 3-Phospho-D-glycerate <=> 2-Phospho-D-glycerate. Reaction R01518.
9) 2-Phospho-D-glycerate <=> Phosphoenolpyruvate. 2-Phospho-D-glycerate <=> Phosphoenolpyruvate + H2O (R00658, EC 4.2.1.11). Catalysed by enolase 1/2/3: eno (N7E70_018735).
10) Phosphoenolpyruvate => Pyruvate. ATP + Pyruvate <=> ADP + Phosphoenolpyruvate (R00200, EC 2.7.1.40). Catalysed by pyruvate kinase: pyk (N7E70_006680).

[Further reactions]
D-Fructose 1,6-bisphosphate => D-Fructose 6-phosphate. D-Fructose 1,6-bisphosphate + H2O <=> D-Fructose 6-phosphate + Orthophosphate (R00762, EC 3.1.3.11). Catalysed by fructose-1,6-bisphosphatase II / sedoheptulose-1,7-bisphosphatase: glpX (N7E70_016450).
Pyruvate + Thiamin diphosphate => 2-(alpha-Hydroxyethyl)thiamine diphosphate. Pyruvate + Thiamin diphosphate <=> 2-(alpha-Hydroxyethyl)thiamine diphosphate + CO2 (R00014, EC 1.2.4.1). Catalysed by pyruvate dehydrogenase E1 component subunit alpha: pdhA (N7E70_018725).
2-(alpha-Hydroxyethyl)thiamine diphosphate + Enzyme N6-(lipoyl)lysine <=> [Dihydrolipoyllysine-residue acetyltransferase] S-acetyldihydrolipoyllysine + Thiamin diphosphate (R03270, EC 1.2.4.1). Catalysed by pyruvate dehydrogenase E1 component subunit alpha: pdhA.
Enzyme N6-(dihydrolipoyl)lysine <=> Enzyme N6-(lipoyl)lysine. Enzyme N6-(dihydrolipoyl)lysine + NAD+ <=> Enzyme N6-(lipoyl)lysine + NADH + H+ (R07618, EC 1.8.1.4). Catalysed by dihydrolipoyl dehydrogenase: lpdA (N7E70_004655), lpdA (N7E70_007840), lpdA (N7E70_018700).
alpha-D-Glucose 6-phosphate <=> beta-D-Glucose 6-phosphate (R02739, EC 5.3.1.9). Catalysed by glucose-6-phosphate isomerase: pgi.
alpha-D-Glucose 6-phosphate <=> beta-D-Fructose 6-phosphate (R02740, EC 5.3.1.9). Catalysed by glucose-6-phosphate isomerase: pgi.
Pyruvate <=> Phosphoenolpyruvate. ATP + Pyruvate + Orthophosphate <=> AMP + Phosphoenolpyruvate + Diphosphate (R00206, EC 2.7.9.1). Catalysed by pyruvate, orthophosphate dikinase: ppdK (N7E70_023735).

This pathway is Glycolysis / Gluconeogenesis - Aminobacter sp. NyZ550.
KEGG pathway amio00010
Class: Metabolism > Carbohydrate metabolism

[Modules complete in this genome]
Glycolysis, core module involving three-carbon compounds (M00002)
Gluconeogenesis, oxaloacetate => fructose-6P (M00003)
Glycolysis (Embden-Meyerhof pathway), glucose => pyruvate (M00001)
